Tyrosine metabolism in Pseudomonas aeruginosa
Subsystem of Pseudomonas_aeruginosa_F30658_SEED_model (liaochen1988/Source_code_for_Pseudomonas_Metabolomics_Paper), a genome-scale metabolic model of Pseudomonas aeruginosa. It holds 14 reactions and 17 genes.
The model file names no subsystems; reactions are grouped by the subsystem or pathway that their identifiers have in BiGG, VMH, KEGG or MetaCyc, so a group may be only a fragment of its pathway.

1. rxn01203, EC 4.1.2.-
   2,4-Dihydroxyhept-2-enedioate => Pyruvate + 4-Oxobutanoate  (cytosol_0)
   Genes: fig|287.6614.peg.864

2. Homogentisate:oxygen 1,2-oxidoreductase (decyclizing), EC 1.13.11.5
   O2 + Homogentisate <=> H+ + 4-Maleylacetoacetate  (cytosol_0)
   Genes: fig|287.6614.peg.3719

3. 3-Hydroxyphenylacetate,NADH:oxygen oxidoreductase (3-hydroxylating), EC 1.14.13.3, 1.14.14.9
   NADH + O2 + H+ + 3-Hydroxyphenylacetate => H2O + NAD + Homoprotocatechuate  (cytosol_0)
   Genes: fig|287.6614.peg.908 or fig|287.6614.peg.3378

4. 3,4-Dihydroxyphenylacetate:oxygen 2,3-oxidoreductase (decyclizing), EC 1.13.11.15
   O2 + Homoprotocatechuate => H+ + 5-Carboxymethyl-2-hydroxymuconic semialdehyde  (cytosol_0)
   Genes: fig|287.6614.peg.868 or fig|287.6614.peg.868

5. 5-carboxymethyl-2-hydroxymuconic-semialdehyde:NAD+ oxidoreductase, EC 1.1.1.312, 1.2.1.45, 1.2.1.60
   H2O + NAD + 5-Carboxymethyl-2-hydroxymuconic semialdehyde => NADH + 2 H+ + 5-Carboxymethyl-2-hydroxymuconate  (cytosol_0)
   Genes: fig|287.6614.peg.869

6. 5 Carboxymethyl 2 hydroxymuconate delta2 delta4 2 oxo delta3 isomerase, EC 5.3.3.10
   5-Carboxymethyl-2-hydroxymuconate <=> 5-Carboxy-2-oxohept-3-enedioate  (cytosol_0)
   Genes: fig|287.6614.peg.867

7. 5-Oxopent-3-ene-1,2,5-tricarboxylate carboxy-lyase, EC 4.1.1.68
   H+ + 5-Carboxy-2-oxohept-3-enedioate => CO2 + 2-Hydroxyhepta-2,4-dienedioate  (cytosol_0)
   Genes: fig|287.6614.peg.871

8. rxn02885, EC 5.3.2.M1, 5.3.3.-
   2-Hydroxyhepta-2,4-dienedioate => 2-Oxohept-3-enedioate  (cytosol_0)
   Genes: fig|287.6614.peg.870

9. L tyrosine carboxy lyase tyramine forming, EC 4.1.1.25, 4.1.1.28
   H+ + L-Tyrosine => CO2 + Tyramine  (cytosol_0)
   Genes: fig|287.6614.peg.1424

10. rxn02883, EC 4.2.1.-
   2,4-Dihydroxyhept-2-enedioate => H2O + 2-Oxohept-3-enedioate  (cytosol_0)
   Genes: fig|287.6614.peg.865

11. 4-hydroxyphenylacetate,NADH:oxygen oxidoreductase (3-hydroxylating), EC 1.14.13.3, 1.14.14.9
   NADH + O2 + H+ + 4-Hydroxyphenylacetate => H2O + NAD + Homoprotocatechuate  (cytosol_0)
   Genes: fig|287.6614.peg.908 or fig|287.6614.peg.3378

12. 3 4 Dihydroxy L phenylalanine carboxy lyase, EC 4.1.1.25, 4.1.1.28
   H+ + L-Dopa <=> CO2 + Dopamine  (cytosol_0)
   Genes: fig|287.6614.peg.1424

13. Gentisate:oxygen 1,2-oxidoreductase (decyclizing), EC 1.13.11.4
   O2 + Gentisate <=> H+ + Maleylpyruvate  (cytosol_0)
   Genes: fig|287.6614.peg.3148

14. 3,4-Dihydroxyphenylethyleneglycol:NAD+ oxidoreductase, EC 1.1.1.1
   NAD + 3,4-Dihydroxyphenylethyleneglycol <=> NADH + H+ + 3,4-Dihydroxymandelaldehyde  (cytosol_0)
   Genes: fig|287.6614.peg.4614 or fig|287.6614.peg.6804 or fig|287.6614.peg.6524 or fig|287.6614.peg.3358 or fig|287.6614.peg.3737